Methionine Metabolism in an organism or community that the file does not name
Subsystem of A_ferroxidans_model (morganerobert/MEMOTE-scores-Microbacterium-sp.CGR1-Acidithiobacillus-ferroxidans), a genome-scale metabolic model of an organism or community that the file does not name. It holds 6 reactions.
The model file names no subsystems; reactions are grouped by the subsystem or pathway that their identifiers have in BiGG, VMH, KEGG or MetaCyc, so a group may be only a fragment of its pathway.

- Acetyl-CoA + L-Homoserine <-> CoA + O-Acetyl-L-homoserine in the cytoplasm. Homoserine O-acetyltransferase (EC 2.3.1.31), no gene assigned.
- S-Ribosyl-L-homocysteine -> L-Homocysteine + 4,5-Dihydroxy-2,3-pentanedione in the cytoplasm. S-ribosylhomocysteine cleavage enzyme (EC 4.4.1.21), no gene assigned.
- 5-Methyltetrahydrofolate + L-Homocysteine <-> Tetrahydrofolate + L-Methionine in the cytoplasm. 5-methyltetrahydrofolate--homocysteine S-methyltransferase (EC 2.1.1.13), no gene assigned.
- H2O + ATP + L-Methionine -> Orthophosphate + S-Adenosyl-L-methionine + Pyrophosphate in the cytoplasm. Methionine adenosyltransferase (EC 2.5.1.6), no gene assigned.
- S-Adenosyl-L-methionine + L-Homocysteine <-> H+ + L-Methionine + S-Adenosyl-L-homocysteine in the cytoplasm. homocysteine S-methyltransferase (EC 2.1.1, 2.1.1.10), no gene assigned.
- H2O + S-Adenosyl-L-homocysteine -> Adenine + S-Ribosyl-L-homocysteine in the cytoplasm. Adenosylhomocysteine nucleosidase (EC 3.2.2.9), no gene assigned.